A KEGG organism pathway
Organism: Clostridium bornimense (Prokaryotes > Bacteria > Clostridia > Clostridium) (part 1 of 2)
Derived from the reference map by orthology, which does not show that the pathway is active here.

[Reaction sequence 1]
1. Pyruvate <=> (S)-2-Acetolactate. (S)-2-Acetolactate + CO2 <=> 2 Pyruvate (R00226, EC 2.2.1.6). Catalysed by acetolactate synthase I/II/III large subunit: ilvB1 (CM240_1438), ilvB3 (CM240_1855); acetolactate synthase I/III small subunit: CM240_1443, CM240_1856.
2. (S)-2-Acetolactate <=> 3-Hydroxy-3-methyl-2-oxobutanoic acid (R05071, EC 1.1.1.86). Catalysed by ketol-acid reductoisomerase: ilvC (CM240_1442).
3. 3-Hydroxy-3-methyl-2-oxobutanoic acid <=> (R)-2,3-Dihydroxy-3-methylbutanoate. (R)-2,3-Dihydroxy-3-methylbutanoate + NADP+ <=> 3-Hydroxy-3-methyl-2-oxobutanoic acid + NADPH + H+ (R04440, EC 1.1.1.86). Catalysed by ketol-acid reductoisomerase: ilvC.
  Alternative to steps 2-3: (S)-2-Acetolactate => (R)-2,3-Dihydroxy-3-methylbutanoate. (R)-2,3-Dihydroxy-3-methylbutanoate + NADP+ <=> (S)-2-Acetolactate + NADPH + H+ (R04439, EC 1.1.1.86). Catalysed by ketol-acid reductoisomerase: ilvC.
4. (R)-2,3-Dihydroxy-3-methylbutanoate <=> 3-Methyl-2-oxobutanoic acid. (R)-2,3-Dihydroxy-3-methylbutanoate <=> 3-Methyl-2-oxobutanoic acid + H2O (R04441, EC 4.2.1.9). Catalysed by dihydroxy-acid dehydratase: ilvD (CM240_3001).
5. 3-Methyl-2-oxobutanoic acid <=> L-Valine. L-Valine + 2-Oxoglutarate <=> 3-Methyl-2-oxobutanoic acid + L-Glutamate (R01214, EC 2.6.1.42). Catalysed by branched-chain amino acid aminotransferase: CM240_1553, ilvE (CM240_2200).
6. New starting compound: 2-Oxobutanoate <=> (S)-2-Aceto-2-hydroxybutanoate. Pyruvate + 2-Oxobutanoate <=> (S)-2-Aceto-2-hydroxybutanoate + CO2 (R08648, EC 2.2.1.6). Catalysed by acetolactate synthase I/II/III large subunit: ilvB1, ilvB3; acetolactate synthase I/III small subunit: CM240_1443, CM240_1856.
7. (S)-2-Aceto-2-hydroxybutanoate <=> (R)-3-Hydroxy-3-methyl-2-oxopentanoate (R05069, EC 1.1.1.86). Catalysed by ketol-acid reductoisomerase: ilvC.
8. (R)-3-Hydroxy-3-methyl-2-oxopentanoate <=> (R)-2,3-Dihydroxy-3-methylpentanoate. (R)-2,3-Dihydroxy-3-methylpentanoate + NADP+ <=> (R)-3-Hydroxy-3-methyl-2-oxopentanoate + NADPH + H+ (R05068, EC 1.1.1.86). Catalysed by ketol-acid reductoisomerase: ilvC.
9. (R)-2,3-Dihydroxy-3-methylpentanoate <=> (S)-3-Methyl-2-oxopentanoic acid. (R)-2,3-Dihydroxy-3-methylpentanoate <=> (S)-3-Methyl-2-oxopentanoic acid + H2O (R05070, EC 4.2.1.9). Catalysed by dihydroxy-acid dehydratase: ilvD.
10. (S)-3-Methyl-2-oxopentanoic acid <=> L-Isoleucine. L-Isoleucine + 2-Oxoglutarate <=> (S)-3-Methyl-2-oxopentanoic acid + L-Glutamate (R02199, EC 2.6.1.42). Catalysed by branched-chain amino acid aminotransferase: CM240_1553, ilvE.

[Reaction sequence 2]
1. 5-Phospho-alpha-D-ribose 1-diphosphate <=> 1-(5-Phospho-D-ribosyl)-ATP. 1-(5-Phospho-D-ribosyl)-ATP + Diphosphate <=> ATP + 5-Phospho-alpha-D-ribose 1-diphosphate (R01071, EC 2.4.2.17). Catalysed by ATP phosphoribosyltransferase: hisG (CM240_1802); ATP phosphoribosyltransferase regulatory subunit: hisZ (CM240_1803).
2. 1-(5-Phospho-D-ribosyl)-ATP <=> Phosphoribosyl-AMP. 1-(5-Phospho-D-ribosyl)-ATP + H2O <=> Phosphoribosyl-AMP + Diphosphate (R04035, EC 3.6.1.31). Catalysed by phosphoribosyl-ATP pyrophosphohydrolase: CM240_1795.
3. Phosphoribosyl-AMP <=> 5-(5-Phospho-D-ribosylaminoformimino)-1-(5-phosphoribosyl)-imidazole-4-carboxamide. Phosphoribosyl-AMP + H2O <=> 5-(5-Phospho-D-ribosylaminoformimino)-1-(5-phosphoribosyl)-imidazole-4-carboxamide (R04037, EC 3.5.4.19). Catalysed by phosphoribosyl-AMP cyclohydrolase: CM240_1796.
4. 5-(5-Phospho-D-ribosylaminoformimino)-1-(5-phosphoribosyl)-imidazole-4-carboxamide <=> N-(5'-Phospho-D-1'-ribulosylformimino)-5-amino-1-(5''-phospho-D-ribosyl)-4-imidazolecarboxamide (R04640, EC 5.3.1.16). Catalysed by phosphoribosylformimino-5-aminoimidazole carboxamide ribotide isomerase: hisA (CM240_1798).
5. N-(5'-Phospho-D-1'-ribulosylformimino)-5-amino-1-(5''-phospho-D-ribosyl)-4-imidazolecarboxamide <=> D-erythro-1-(Imidazol-4-yl)glycerol 3-phosphate. N-(5'-Phospho-D-1'-ribulosylformimino)-5-amino-1-(5''-phospho-D-ribosyl)-4-imidazolecarboxamide + L-Glutamine <=> D-erythro-1-(Imidazol-4-yl)glycerol 3-phosphate + 1-(5'-Phosphoribosyl)-5-amino-4-imidazolecarboxamide + L-Glutamate (R04558, EC 4.3.2.10). Catalysed by imidazole glycerol-phosphate synthase subunit HisF: hisF (CM240_1797); imidazole glycerol-phosphate synthase subunit HisH: hisH (CM240_1799).
6. D-erythro-1-(Imidazol-4-yl)glycerol 3-phosphate <=> 3-(Imidazol-4-yl)-2-oxopropyl phosphate. D-erythro-1-(Imidazol-4-yl)glycerol 3-phosphate <=> 3-(Imidazol-4-yl)-2-oxopropyl phosphate + H2O (R03457, EC 4.2.1.19). Catalysed by imidazoleglycerol-phosphate dehydratase: hisB (CM240_1800).
7. 3-(Imidazol-4-yl)-2-oxopropyl phosphate <=> L-Histidinol phosphate. L-Histidinol phosphate + 2-Oxoglutarate <=> 3-(Imidazol-4-yl)-2-oxopropyl phosphate + L-Glutamate (R03243, EC 2.6.1.9). Catalysed by histidinol-phosphate aminotransferase: hisC1 (CM240_0484), hisC3 (CM240_1823).
8. L-Histidinol phosphate <=> L-Histidinol. L-Histidinol phosphate + H2O <=> L-Histidinol + Orthophosphate (R03013, EC 3.1.3.15). Catalysed by histidinol-phosphatase (PHP family): hisK (CM240_2549).
9. L-Histidinol <=> L-Histidinal. L-Histidinol + NAD+ <=> L-Histidinal + NADH + H+ (R03012, EC 1.1.1.23). Catalysed by histidinol dehydrogenase: hisD (CM240_1801).
10. L-Histidinal <=> L-Histidine. L-Histidinal + H2O + NAD+ <=> L-Histidine + NADH + H+ (R01163, EC 1.1.1.23). Catalysed by histidinol dehydrogenase: hisD.

[Reaction sequence 3 (genes listed for only part of it)]
1. GTP <=> 2,5-Diamino-6-(5-phospho-D-ribosylamino)pyrimidin-4(3H)-one. GTP + 4 H2O <=> Formate + 2,5-Diamino-6-(5-phospho-D-ribosylamino)pyrimidin-4(3H)-one + 2 Orthophosphate (R00425, EC 3.5.4.25). Catalysed by 3,4-dihydroxy 2-butanone 4-phosphate synthase / GTP cyclohydrolase II: ribBA (CM240_0911).
2. 2,5-Diamino-6-(5-phospho-D-ribosylamino)pyrimidin-4(3H)-one <=> 5-Amino-6-(5'-phosphoribosylamino)uracil. 2,5-Diamino-6-(5-phospho-D-ribosylamino)pyrimidin-4(3H)-one + H2O <=> 5-Amino-6-(5'-phosphoribosylamino)uracil + Ammonia (R03459, EC 3.5.4.26). Catalysed by diaminohydroxyphosphoribosylaminopyrimidine deaminase / 5-amino-6-(5-phosphoribosylamino)uracil reductase: ribD (CM240_0909).
3. 5-Amino-6-(5'-phosphoribosylamino)uracil <=> 5-Amino-6-(5'-phospho-D-ribitylamino)uracil. 5-Amino-6-(5'-phospho-D-ribitylamino)uracil + NADP+ <=> 5-Amino-6-(5'-phosphoribosylamino)uracil + NADPH + H+ (R03458, EC 1.1.1.193). Catalysed by diaminohydroxyphosphoribosylaminopyrimidine deaminase / 5-amino-6-(5-phosphoribosylamino)uracil reductase: ribD.
4. 5-Amino-6-(5'-phospho-D-ribitylamino)uracil <=> 5-Amino-6-(1-D-ribitylamino)uracil. Reaction R07280. No gene is listed for this step.
5. New starting compound: D-Ribulose 5-phosphate <=> L-3,4-Dihydroxybutan-2-one 4-phosphate. D-Ribulose 5-phosphate <=> L-3,4-Dihydroxybutan-2-one 4-phosphate + Formate (R07281, EC 4.1.99.12). Catalysed by 3,4-dihydroxy 2-butanone 4-phosphate synthase / GTP cyclohydrolase II: ribBA.
6. 5-Amino-6-(1-D-ribitylamino)uracil + L-3,4-Dihydroxybutan-2-one 4-phosphate <=> 6,7-Dimethyl-8-(D-ribityl)lumazine. 5-Amino-6-(1-D-ribitylamino)uracil + L-3,4-Dihydroxybutan-2-one 4-phosphate <=> 6,7-Dimethyl-8-(D-ribityl)lumazine + 2 H2O + Orthophosphate (R04457, EC 2.5.1.78). Catalysed by 6,7-dimethyl-8-ribityllumazine synthase: ribH (CM240_0912).
7. 6,7-Dimethyl-8-(D-ribityl)lumazine <=> Riboflavin. 2 6,7-Dimethyl-8-(D-ribityl)lumazine <=> Riboflavin + 5-Amino-6-(1-D-ribitylamino)uracil (R00066, EC 2.5.1.9). Catalysed by riboflavin synthase: CM240_0910.
8. Riboflavin <=> FMN. ATP + Riboflavin <=> ADP + FMN (R00549, EC 2.7.1.26). Catalysed by riboflavin kinase / FMN adenylyltransferase: CM240_1699.
9. FMN <=> FAD. ATP + FMN <=> Diphosphate + FAD (R00161, EC 2.7.7.2). Catalysed by riboflavin kinase / FMN adenylyltransferase: CM240_1699.

[Reaction sequence 4]
1. Chorismate <=> Anthranilate. Chorismate + Ammonia <=> Anthranilate + Pyruvate + H2O (R00985, EC 4.1.3.27). Catalysed by anthranilate synthase component I: trpE (CM240_0744); anthranilate synthase component II: trpGD1 (CM240_0745). Alternatively: Chorismate + L-Glutamine <=> Anthranilate + Pyruvate + L-Glutamate (R00986, EC 4.1.3.27). Catalysed by anthranilate synthase component I: trpE; anthranilate synthase component II: trpGD1.
2. Anthranilate <=> N-(5-Phospho-D-ribosyl)anthranilate. N-(5-Phospho-D-ribosyl)anthranilate + Diphosphate <=> Anthranilate + 5-Phospho-alpha-D-ribose 1-diphosphate (R01073, EC 2.4.2.18). Catalysed by anthranilate phosphoribosyltransferase: trpD (CM240_0746).
3. N-(5-Phospho-D-ribosyl)anthranilate <=> 1-(2-Carboxyphenylamino)-1-deoxy-D-ribulose 5-phosphate (R03509, EC 5.3.1.24). Catalysed by phosphoribosylanthranilate isomerase: CM240_0748.
4. 1-(2-Carboxyphenylamino)-1-deoxy-D-ribulose 5-phosphate <=> Indoleglycerol phosphate. 1-(2-Carboxyphenylamino)-1-deoxy-D-ribulose 5-phosphate <=> Indoleglycerol phosphate + CO2 + H2O (R03508, EC 4.1.1.48). Catalysed by indole-3-glycerol phosphate synthase: CM240_0747.
5. Indoleglycerol phosphate <=> L-Tryptophan. L-Serine + Indoleglycerol phosphate <=> L-Tryptophan + D-Glyceraldehyde 3-phosphate + H2O (R02722, EC 4.2.1.20). Catalysed by tryptophan synthase alpha chain: trpA (CM240_0750); tryptophan synthase beta chain: trpB1 (CM240_0062), trpB3 (CM240_0749).

[Reaction sequence 5]
1. L-Aspartate <=> 4-Phospho-L-aspartate. ATP + L-Aspartate <=> ADP + 4-Phospho-L-aspartate (R00480, EC 2.7.2.4). Catalysed by aspartate kinase: CM240_1533, dapG (CM240_1696).
2. 4-Phospho-L-aspartate <=> L-Aspartate 4-semialdehyde. L-Aspartate 4-semialdehyde + Orthophosphate + NADP+ <=> 4-Phospho-L-aspartate + NADPH + H+ (R02291, EC 1.2.1.11). Catalysed by aspartate-semialdehyde dehydrogenase: asd (CM240_0273), asd (CM240_2842).
3. L-Aspartate 4-semialdehyde <=> L-Homoserine. L-Homoserine + NAD+ <=> L-Aspartate 4-semialdehyde + NADH + H+ (R01773, EC 1.1.1.3). Catalysed by homoserine dehydrogenase: hom (CM240_1974). Alternatively: L-Homoserine + NADP+ <=> L-Aspartate 4-semialdehyde + NADPH + H+ (R01775, EC 1.1.1.3). Catalysed by homoserine dehydrogenase: hom.
4. L-Homoserine <=> O-Phospho-L-homoserine. ATP + L-Homoserine <=> ADP + O-Phospho-L-homoserine (R01771, EC 2.7.1.39). Catalysed by homoserine kinase: thrB (CM240_1975).
5. O-Phospho-L-homoserine <=> L-Threonine. O-Phospho-L-homoserine + H2O <=> L-Threonine + Orthophosphate (R01466, EC 4.2.3.1). Catalysed by threonine synthase: CM240_1976.

[Reaction sequence 6]
1. 3-Methyl-2-oxobutanoic acid + Acetyl-CoA <=> alpha-Isopropylmalate. alpha-Isopropylmalate + CoA <=> Acetyl-CoA + 3-Methyl-2-oxobutanoic acid + H2O (R01213, EC 2.3.3.13). Catalysed by 2-isopropylmalate synthase: leuA (CM240_2349).
2. alpha-Isopropylmalate <=> (2R,3S)-3-Isopropylmalate. alpha-Isopropylmalate <=> 2-Isopropylmaleate + H2O (R03968, EC 4.2.1.33). Catalysed by 3-isopropylmalate/(R)-2-methylmalate dehydratase large subunit: leuC (CM240_1441); 3-isopropylmalate/(R)-2-methylmalate dehydratase small subunit: leuD (CM240_1440). Then: (2R,3S)-3-Isopropylmalate <=> 2-Isopropylmaleate + H2O (R04001, EC 4.2.1.33). Catalysed by 3-isopropylmalate/(R)-2-methylmalate dehydratase large subunit: leuC; 3-isopropylmalate/(R)-2-methylmalate dehydratase small subunit: leuD.
3. (2R,3S)-3-Isopropylmalate => 4-Methyl-2-oxopentanoate. (2R,3S)-3-Isopropylmalate + NAD+ <=> (2S)-2-Isopropyl-3-oxosuccinate + NADH + H+ (R04426, EC 1.1.1.85). Catalysed by 3-isopropylmalate dehydrogenase: leuB (CM240_1439). Then: 4-Methyl-2-oxopentanoate + CO2 <=> (2S)-2-Isopropyl-3-oxosuccinate (R01652). Non-enzymatic.

[Reaction sequence 7]
1. D-Glucose 1-phosphate <=> dTDP-glucose. dTTP + D-Glucose 1-phosphate <=> Diphosphate + dTDP-glucose (R02328, EC 2.7.7.24). Catalysed by glucose-1-phosphate thymidylyltransferase: rmlA (CM240_2402).
2. dTDP-glucose <=> dTDP-4-oxo-6-deoxy-D-glucose. dTDP-glucose <=> dTDP-4-oxo-6-deoxy-D-glucose + H2O (R06513, EC 4.2.1.46). Catalysed by dTDP-glucose 4,6-dehydratase: rfbB3 (CM240_2401).
3. dTDP-4-oxo-6-deoxy-D-glucose <=> dTDP-4-dehydro-beta-L-rhamnose (R06514, EC 5.1.3.13). Catalysed by dTDP-4-dehydrorhamnose 3,5-epimerase: rmlC (CM240_2400).
4. dTDP-4-dehydro-beta-L-rhamnose <=> dTDP-L-rhamnose. dTDP-L-rhamnose + NADP+ <=> dTDP-4-dehydro-beta-L-rhamnose + NADPH + H+ (R02777, EC 1.1.1.133). Catalysed by dTDP-4-dehydrorhamnose reductase: spsK (CM240_2042).

[Reaction sequence 8]
1. L-Serine <=> O-Acetyl-L-serine. L-Serine + Acetyl-CoA <=> O-Acetyl-L-serine + CoA (R00586, EC 2.3.1.30). Catalysed by serine O-acetyltransferase: cysE (CM240_0967).
2. O-Acetyl-L-serine + Hydrogen sulfide <=> L-Cysteine. O-Acetyl-L-serine + Hydrogen sulfide <=> L-Cysteine + Acetate (R00897, EC 2.5.1.47). Catalysed by cysteine synthase: cysK1 (CM240_0743), CM240_1282, cysK3 (CM240_1359).

[Reaction sequence 9 (genes listed for only part of it)]
1. D-Glyceraldehyde 3-phosphate + Pyruvate <=> 1-Deoxy-D-xylulose 5-phosphate. Pyruvate + D-Glyceraldehyde 3-phosphate <=> 1-Deoxy-D-xylulose 5-phosphate + CO2 (R05636, EC 2.2.1.7). Catalysed by 1-deoxy-D-xylulose-5-phosphate synthase: CM240_0548, dxs (CM240_1450).
2. 1-Deoxy-D-xylulose 5-phosphate <=> 2-C-Methyl-D-erythritol 4-phosphate. 2-C-Methyl-D-erythritol 4-phosphate + NADP+ <=> 1-Deoxy-D-xylulose 5-phosphate + NADPH + H+ (R05688, EC 1.1.1.267). Catalysed by 1-deoxy-D-xylulose-5-phosphate reductoisomerase: dxr (CM240_1711).
3. 2-C-Methyl-D-erythritol 4-phosphate <=> 4-(Cytidine 5'-diphospho)-2-C-methyl-D-erythritol. 2-C-Methyl-D-erythritol 4-phosphate + CTP <=> 4-(Cytidine 5'-diphospho)-2-C-methyl-D-erythritol + Diphosphate (R05633, EC 2.7.7.60). Catalysed by 2-C-methyl-D-erythritol 4-phosphate cytidylyltransferase: ispD (CM240_2475).
4. 4-(Cytidine 5'-diphospho)-2-C-methyl-D-erythritol <=> 2-Phospho-4-(cytidine 5'-diphospho)-2-C-methyl-D-erythritol. 4-(Cytidine 5'-diphospho)-2-C-methyl-D-erythritol + ATP <=> 2-Phospho-4-(cytidine 5'-diphospho)-2-C-methyl-D-erythritol + ADP (R05634, EC 2.7.1.148). Catalysed by 4-diphosphocytidyl-2-C-methyl-D-erythritol kinase: ispE (CM240_2313).
5. 2-Phospho-4-(cytidine 5'-diphospho)-2-C-methyl-D-erythritol <=> 2-C-Methyl-D-erythritol 2,4-cyclodiphosphate. 2-Phospho-4-(cytidine 5'-diphospho)-2-C-methyl-D-erythritol <=> 2-C-Methyl-D-erythritol 2,4-cyclodiphosphate + CMP (R05637, EC 4.6.1.12). Catalysed by 2-C-methyl-D-erythritol 2,4-cyclodiphosphate synthase: ispF (CM240_2584).
6. 2-C-Methyl-D-erythritol 2,4-cyclodiphosphate <=> 1-Hydroxy-2-methyl-2-butenyl 4-diphosphate. 2-C-Methyl-D-erythritol 2,4-cyclodiphosphate + 2 Reduced ferredoxin <=> 1-Hydroxy-2-methyl-2-butenyl 4-diphosphate + H2O + 2 Oxidized ferredoxin (R08689, EC 1.17.7.1). Catalysed by (E)-4-hydroxy-3-methylbut-2-enyl-diphosphate synthase: ispG (CM240_1709). Alternatively: 1-Hydroxy-2-methyl-2-butenyl 4-diphosphate + H2O + Oxidized flavodoxin <=> 2-C-Methyl-D-erythritol 2,4-cyclodiphosphate + Reduced flavodoxin (R10859, EC 1.17.7.3). Catalysed by (E)-4-hydroxy-3-methylbut-2-enyl-diphosphate synthase: ispG.
7. 1-Hydroxy-2-methyl-2-butenyl 4-diphosphate <=> Isopentenyl diphosphate. 1-Hydroxy-2-methyl-2-butenyl 4-diphosphate + 2 Reduced ferredoxin + 2 H+ <=> Isopentenyl diphosphate + 2 Oxidized ferredoxin + H2O (R05884, EC 1.17.7.4). Catalysed by 4-hydroxy-3-methylbut-2-en-1-yl diphosphate reductase: ispH (CM240_1214).
8. Isopentenyl diphosphate <=> Dimethylallyl diphosphate. Reaction R01123. No gene is listed for this step.

[Reaction sequence 10 (genes listed for only part of it)]
1. L-Aspartate <=> 4-Phospho-L-aspartate. Reaction R00480 (CM240_1533, dapG), as in step 1 of reaction sequence 5.
2. 4-Phospho-L-aspartate <=> L-Aspartate 4-semialdehyde. Reaction R02291 (asd), as in step 2 of reaction sequence 5.
3. L-Aspartate 4-semialdehyde <=> (2S,4S)-4-Hydroxy-2,3,4,5-tetrahydrodipicolinate. L-Aspartate 4-semialdehyde + Pyruvate <=> (2S,4S)-4-Hydroxy-2,3,4,5-tetrahydrodipicolinate + H2O (R10147, EC 4.3.3.7). Catalysed by 4-hydroxy-tetrahydrodipicolinate synthase: dapA2 (CM240_0902), dapA1 (CM240_2122).
4. (2S,4S)-4-Hydroxy-2,3,4,5-tetrahydrodipicolinate <=> 2,3,4,5-Tetrahydrodipicolinate. 2,3,4,5-Tetrahydrodipicolinate + NAD+ + H2O <=> (2S,4S)-4-Hydroxy-2,3,4,5-tetrahydrodipicolinate + NADH + H+ (R04198, EC 1.17.1.8). Catalysed by 4-hydroxy-tetrahydrodipicolinate reductase: dapB (CM240_2123), CM240_2840. Alternatively: 2,3,4,5-Tetrahydrodipicolinate + NADP+ + H2O <=> (2S,4S)-4-Hydroxy-2,3,4,5-tetrahydrodipicolinate + NADPH + H+ (R04199, EC 1.17.1.8). Catalysed by 4-hydroxy-tetrahydrodipicolinate reductase: dapB, CM240_2840.
5. 2,3,4,5-Tetrahydrodipicolinate <=> LL-2,6-Diaminoheptanedioate. Reaction R07613. No gene is listed for this step.
6. LL-2,6-Diaminoheptanedioate <=> meso-2,6-Diaminoheptanedioate (R02735, EC 5.1.1.7). Catalysed by diaminopimelate epimerase: dapF (CM240_2144).
7. meso-2,6-Diaminoheptanedioate <=> L-Lysine. meso-2,6-Diaminoheptanedioate <=> L-Lysine + CO2 (R00451, EC 4.1.1.20). Catalysed by diaminopimelate decarboxylase: lysA (CM240_0901).

[Reaction sequence 11 (genes listed for only part of it)]
1. L-Glutamyl-tRNA(Glu) <=> (S)-4-Amino-5-oxopentanoate. L-Glutamyl-tRNA(Glu) + NADPH + H+ <=> (S)-4-Amino-5-oxopentanoate + tRNA(Glu) + NADP+ (R04109, EC 1.2.1.70). Catalysed by glutamyl-tRNA reductase: hemA (CM240_1127).
2. (S)-4-Amino-5-oxopentanoate <=> 5-Aminolevulinate. 5-Aminolevulinate <=> (S)-4-Amino-5-oxopentanoate (R02272, EC 5.4.3.8). Catalysed by glutamate-1-semialdehyde 2,1-aminomutase: hemL (CM240_1132).
3. 5-Aminolevulinate <=> Porphobilinogen. 2 5-Aminolevulinate <=> Porphobilinogen + 2 H2O (R00036, EC 4.2.1.24). Catalysed by porphobilinogen synthase: hemB (CM240_1131).
4. Porphobilinogen <=> Hydroxymethylbilane. 4 Porphobilinogen + H2O <=> Hydroxymethylbilane + 4 Ammonia (R00084, EC 2.5.1.61). Catalysed by hydroxymethylbilane synthase: hemC (CM240_1129).
5. Hydroxymethylbilane <=> Uroporphyrinogen III. Hydroxymethylbilane <=> Uroporphyrinogen III + H2O (R03165, EC 4.2.1.75). Catalysed by uroporphyrinogen III methyltransferase / synthase: hemD (CM240_1130).
6. Uroporphyrinogen III <=> Precorrin 2. 2 S-Adenosyl-L-methionine + Uroporphyrinogen III <=> 2 S-Adenosyl-L-homocysteine + Precorrin 2 (R03194, EC 2.1.1.107). Catalysed by uroporphyrinogen III methyltransferase / synthase: hemD.
7. Precorrin 2 <=> Sirohydrochlorin. Precorrin 2 + NAD+ <=> Sirohydrochlorin + NADH + H+ (R03947, EC 1.3.1.76). Catalysed by precorrin-2 dehydrogenase: CM240_1128.
8. Sirohydrochlorin <=> Siroheme. Reaction R02864. No gene is listed for this step.

[Reaction sequence 12 (genes listed for only part of it)]
1. Phosphoenolpyruvate + D-Erythrose 4-phosphate <=> 2-Dehydro-3-deoxy-D-arabino-heptonate 7-phosphate. Phosphoenolpyruvate + D-Erythrose 4-phosphate + H2O <=> 2-Dehydro-3-deoxy-D-arabino-heptonate 7-phosphate + Orthophosphate (R01826, EC 2.5.1.54). Catalysed by 3-deoxy-7-phosphoheptulonate synthase: CM240_1064; 3-deoxy-7-phosphoheptulonate synthase: aroF (CM240_0065).
2. 2-Dehydro-3-deoxy-D-arabino-heptonate 7-phosphate <=> 3-Dehydroquinate. 2-Dehydro-3-deoxy-D-arabino-heptonate 7-phosphate <=> 3-Dehydroquinate + Orthophosphate (R03083, EC 4.2.3.4). Catalysed by 3-dehydroquinate synthase: aroB (CM240_0067), CM240_2219.
3. 3-Dehydroquinate <=> 3-Dehydroshikimate. 3-Dehydroquinate <=> 3-Dehydroshikimate + H2O (R03084, EC 4.2.1.10). Catalysed by 3-dehydroquinate dehydratase II: aroQ (CM240_0072).
4. 3-Dehydroshikimate <=> Shikimate. Reaction R02413. No gene is listed for this step.
5. Shikimate <=> Shikimate 3-phosphate. ATP + Shikimate <=> ADP + Shikimate 3-phosphate (R02412, EC 2.7.1.71). Catalysed by shikimate kinase: aroK (CM240_0071).
6. Shikimate 3-phosphate <=> 5-O-(1-Carboxyvinyl)-3-phosphoshikimate. Phosphoenolpyruvate + Shikimate 3-phosphate <=> Orthophosphate + 5-O-(1-Carboxyvinyl)-3-phosphoshikimate (R03460, EC 2.5.1.19). Catalysed by 3-phosphoshikimate 1-carboxyvinyltransferase: aroA1 (CM240_0068), aroA3 (CM240_0373).
7. 5-O-(1-Carboxyvinyl)-3-phosphoshikimate <=> Chorismate. 5-O-(1-Carboxyvinyl)-3-phosphoshikimate <=> Chorismate + Orthophosphate (R01714, EC 4.2.3.5). Catalysed by chorismate synthase: aroC (CM240_0069).

[Reaction sequence 13 (genes listed for only part of it)]
1. Ammonia <=> L-Glutamine. ATP + L-Glutamate + Ammonia <=> ADP + Orthophosphate + L-Glutamine (R00253, EC 6.3.1.2). Catalysed by glutamine synthetase: glnA (CM240_1122), glnA3 (CM240_1322).
2. L-Glutamine <=> Carbamoyl phosphate. 2 ATP + L-Glutamine + HCO3- + H2O <=> 2 ADP + Orthophosphate + L-Glutamate + Carbamoyl phosphate (R00575, EC 6.3.5.5). Catalysed by carbamoyl-phosphate synthase large subunit: CM240_1668, carB (CM240_2164); carbamoyl-phosphate synthase small subunit: carA (CM240_2165).
3. Carbamoyl phosphate <=> L-Citrulline. Carbamoyl phosphate + L-Ornithine <=> Orthophosphate + L-Citrulline (R01398, EC 2.1.3.3). Catalysed by ornithine carbamoyltransferase: argF (CM240_1326), CM240_2232.
4. L-Citrulline <=> N-(L-Arginino)succinate. ATP + L-Citrulline + L-Aspartate <=> AMP + Diphosphate + N-(L-Arginino)succinate (R01954, EC 6.3.4.5). Catalysed by argininosuccinate synthase: argG (CM240_1180).
5. N-(L-Arginino)succinate <=> L-Arginine. N-(L-Arginino)succinate <=> Fumarate + L-Arginine (R01086, EC 4.3.2.1). Catalysed by argininosuccinate lyase: argH (CM240_1181).
6. L-Arginine <=> CO2 + Ammonia. Reaction R13308. No gene is listed for this step.

[Reaction sequence 14 (genes listed for only part of it)]
1. L-Valine <=> 3-Methyl-2-oxobutanoic acid. Reaction R01214 (CM240_1553, ilvE), as in step 5 of reaction sequence 1.
2. 3-Methyl-2-oxobutanoic acid <=> 2-Dehydropantoate. 5,10-Methylenetetrahydrofolate + 3-Methyl-2-oxobutanoic acid + H2O <=> Tetrahydrofolate + 2-Dehydropantoate (R01226, EC 2.1.2.11). Catalysed by 3-methyl-2-oxobutanoate hydroxymethyltransferase: panB (CM240_2535).
3. 2-Dehydropantoate <=> (R)-Pantoate. Reaction R02472. No gene is listed for this step.
4. New starting compound: L-Aspartate <=> beta-Alanine. L-Aspartate <=> beta-Alanine + CO2 (R00489, EC 4.1.1.11). Catalysed by aspartate 1-decarboxylase: CM240_2533.
5. (R)-Pantoate + beta-Alanine <=> Pantothenate. ATP + (R)-Pantoate + beta-Alanine <=> AMP + Diphosphate + Pantothenate (R02473, EC 6.3.2.1). Catalysed by pantoate--beta-alanine ligase: panC (CM240_2534).

[Reaction sequence 15]
1. Chorismate <=> Prephenate (R01715, EC 5.4.99.5). Catalysed by chorismate mutase: CM240_1518; chorismate mutase / prephenate dehydratase: CM240_0070.
2. Prephenate <=> Phenylpyruvate. Prephenate <=> Phenylpyruvate + H2O + CO2 (R01373, EC 4.2.1.51). Catalysed by prephenate dehydratase: pheA1 (CM240_1299); chorismate mutase / prephenate dehydratase: CM240_0070.
3. Phenylpyruvate <=> L-Phenylalanine. L-Phenylalanine + 2-Oxoglutarate <=> Phenylpyruvate + L-Glutamate (R00694, EC 2.6.1.1, 2.6.1.9). Catalysed by aspartate aminotransferase: aspB (CM240_1688); histidinol-phosphate aminotransferase: hisC1, hisC3; aspartate aminotransferase: CM240_0481.

[Reaction sequence 16]
1. Dimethylallyl diphosphate + Isopentenyl diphosphate <=> Geranyl diphosphate. Dimethylallyl diphosphate + Isopentenyl diphosphate <=> Diphosphate + Geranyl diphosphate (R01658, EC 2.5.1.1). Catalysed by geranylgeranyl diphosphate synthase, type II: ispA (CM240_1451).
2. Geranyl diphosphate + Isopentenyl diphosphate <=> trans,trans-Farnesyl diphosphate. Geranyl diphosphate + Isopentenyl diphosphate <=> Diphosphate + trans,trans-Farnesyl diphosphate (R02003, EC 2.5.1.10). Catalysed by geranylgeranyl diphosphate synthase, type II: ispA.
3. trans,trans-Farnesyl diphosphate + Isopentenyl diphosphate <=> Geranylgeranyl diphosphate. trans,trans-Farnesyl diphosphate + Isopentenyl diphosphate <=> Diphosphate + Geranylgeranyl diphosphate (R02061, EC 2.5.1.29). Catalysed by geranylgeranyl diphosphate synthase, type II: ispA.

[Reaction sequence 17 (genes listed for only part of it)]
1. D-Glucose 1-phosphate <=> ADP-glucose. ATP + D-Glucose 1-phosphate <=> Diphosphate + ADP-glucose (R00948, EC 2.7.7.27). Catalysed by glucose-1-phosphate adenylyltransferase: glgC (CM240_2576), CM240_2577.
2. ADP-glucose <=> Amylose. ADP-glucose + Amylose <=> ADP + Amylose (R02421, EC 2.4.1.21). Catalysed by starch synthase: glgA (CM240_2578).
3. Amylose <=> Starch (R02110, EC 2.4.1.18). Catalysed by 1,4-alpha-glucan branching enzyme: CM240_0753.
4. Starch <=> Maltodextrin. Reaction R11261. No gene is listed for this step.
5. Maltodextrin <=> 1-alpha-D-[(1->4)-alpha-D-Glucosyl](n-1)-alpha-D-glucopyranoside. Reaction R01824. No gene is listed for this step.
6. 1-alpha-D-[(1->4)-alpha-D-Glucosyl](n-1)-alpha-D-glucopyranoside <=> alpha,alpha-Trehalose. Reaction R11256. No gene is listed for this step.

[Further reactions]
  Acetyl-CoA <=> Acetoacetyl-CoA. 2 Acetyl-CoA <=> CoA + Acetoacetyl-CoA (R00238, EC 2.3.1.9). Catalysed by acetyl-CoA C-acetyltransferase: thlA (CM240_2289).
  2-Phosphoglycolate <=> Glycolate. 2-Phosphoglycolate + H2O <=> Glycolate + Orthophosphate (R01334, EC 3.1.3.18). Catalysed by phosphoglycolate phosphatase: CM240_0708, CM240_0828, CM240_1779.
  Hydrogen peroxide <=> Oxygen. 2 Hydrogen peroxide <=> Oxygen + 2 H2O (R00009, EC 1.11.1.6). Catalysed by catalase: kat (CM240_1534).
  Glyoxylate + L-Glutamate <=> 2-Oxoglutarate + Glycine. Glycine + 2-Oxoglutarate <=> Glyoxylate + L-Glutamate (R00372, EC 2.6.1.-). Catalysed by 2-aminoadipate transaminase: CM240_2615.
  Glycine <=> L-Serine. 5,10-Methylenetetrahydrofolate + Glycine + H2O <=> Tetrahydrofolate + L-Serine (R00945, EC 2.1.2.1). Catalysed by glycine hydroxymethyltransferase: glyA (CM240_1988), glyA (CM240_2800).
  Glycine <=> Ammonia. Glycine + Tetrahydrofolate + NAD+ <=> 5,10-Methylenetetrahydrofolate + Ammonia + CO2 + NADH + H+ (R01221, EC 1.4.1.27). Catalysed by glycine cleavage system P protein (glycine dehydrogenase) subunit 1: gcvPA (CM240_2803); glycine cleavage system P protein (glycine dehydrogenase) subunit 2: gcvPB (CM240_2804); dihydrolipoyl dehydrogenase: CM240_2806; glycine cleavage system T protein (aminomethyltransferase): gcvT (CM240_2801); glycine cleavage system H protein: CM240_2802.
  D-Fructose 6-phosphate <=> D-Mannose 6-phosphate. D-Mannose 6-phosphate <=> D-Fructose 6-phosphate (R00772, EC 5.3.1.8). Catalysed by mannose-6-phosphate isomerase: CM240_2063.
  D-Mannose 1-phosphate <=> GDP-mannose. GTP + D-Mannose 1-phosphate <=> Diphosphate + GDP-mannose (R00885, EC 2.7.7.13). Catalysed by mannose-1-phosphate guanylyltransferase: CM240_2327.
  Anthraniloyl-CoA <=> 2-Methylquinolin-4-ol. Anthraniloyl-CoA + 2 Malonyl-CoA <=> 2-Methylquinolin-4-ol + 3 CO2 + 3 CoA (R12049, EC 2.3.1.-). Catalysed by acyl carrier protein: CM240_1033, CM240_1896.
  Indoleglycerol phosphate <=> Indole. Indoleglycerol phosphate <=> Indole + D-Glyceraldehyde 3-phosphate (R02340, EC 4.2.1.20). Catalysed by tryptophan synthase alpha chain: trpA; tryptophan synthase beta chain: trpB1, trpB3.
  L-Methionine <=> S-Adenosyl-L-methionine. Orthophosphate + Diphosphate + S-Adenosyl-L-methionine <=> ATP + L-Methionine + H2O (R00177, EC 2.5.1.6). Catalysed by S-adenosylmethionine synthetase: CM240_0612, metK1 (CM240_0664), metK3 (CM240_1400), metK5 (CM240_2266).
  Acetyl-CoA + Oxaloacetate <=> Citrate. Citrate + CoA <=> Acetyl-CoA + H2O + Oxaloacetate (R00351, EC 2.3.3.5). Catalysed by 2-methylcitrate synthase: CM240_0421, CM240_0751.

This pathway is Biosynthesis of secondary metabolites - Clostridium bornimense.
KEGG pathway clt01110
Class: Pathway map
